A KEGG organism pathway
Organism: Yersinia pestis Harbin 35 (biovar Medievalis) (Prokaryotes > Bacteria > Enterobacteria > Yersinia)
Projected from a reference pathway through KEGG orthologs, so not all of it need apply to this organism.

## Reaction sequence 1
1) L-Serine => O-Acetyl-L-serine. L-Serine + Acetyl-CoA <=> O-Acetyl-L-serine + CoA (R00586, EC 2.3.1.30). Catalysed by serine O-acetyltransferase: cysE (YPC_0230).
2) O-Acetyl-L-serine + Hydrogen sulfide => L-Cysteine. O-Acetyl-L-serine + Hydrogen sulfide <=> L-Cysteine + Acetate (R00897, EC 2.5.1.47). Catalysed by cysteine synthase: YPC_4528, YPC_3430, cysK (YPC_1393).

## Reaction sequence 2 (genes listed for only part of it)
1) Sulfate <=> Adenylyl sulfate. ATP + Sulfate <=> Diphosphate + Adenylyl sulfate (R00529, EC 2.7.7.4). Catalysed by sulfate adenylyltransferase subunit 1: cysN (YPC_3684); sulfate adenylyltransferase subunit 2: cysD (YPC_3685).
2) Adenylyl sulfate => 3'-Phosphoadenylyl sulfate. ATP + Adenylyl sulfate <=> ADP + 3'-Phosphoadenylyl sulfate (R00509, EC 2.7.1.25). Catalysed by adenylylsulfate kinase: cysC (YPC_3683).
3) 3'-Phosphoadenylyl sulfate => Sulfite. Reaction R02021. No gene is listed for this step.
4) Sulfite <=> Hydrogen sulfide. Hydrogen sulfide + 3 NADP+ + 3 H2O <=> Sulfite + 3 NADPH + 3 H+ (R00858, EC 1.8.1.2). Catalysed by sulfite reductase (NADPH) flavoprotein alpha-component: cysJ (YPC_3694); sulfite reductase (NADPH) hemoprotein beta-component: cysI (YPC_3693).

## Further reactions
- 3'-Phosphoadenylyl sulfate => Adenylyl sulfate. 3'-Phosphoadenylyl sulfate + H2O <=> Adenylyl sulfate + Orthophosphate (R00508, EC 3.1.3.7). Catalysed by 3'(2'), 5'-bisphosphate nucleotidase: cysQ (YPC_0597).
- O-Succinyl-L-homoserine + Hydrogen sulfide => Succinate + L-Homocysteine. O-Succinyl-L-homoserine + Hydrogen sulfide <=> L-Homocysteine + Succinate (R01288, EC 2.5.1.48). Catalysed by cystathionine gamma-synthase: YPC_0280.
- Dimethyl sulfoxide => Dimethyl sulfide. Dimethyl sulfide + Menaquinone + H2O <=> Dimethyl sulfoxide + Menaquinol (R09501, EC 1.8.5.3). Catalysed by anaerobic dimethyl sulfoxide reductase subunit A: YPC_3642, dmsA (YPC_1431); anaerobic dimethyl sulfoxide reductase subunit B: YPC_3641, dmsB (YPC_1430); anaerobic dimethyl sulfoxide reductase subunit C: YPC_3640, dmsC (YPC_1429).
- Thiosulfate => Sulfite. Thiosulfate + Cyanide ion <=> Sulfite + Thiocyanate (R01931, EC 2.8.1.1). Catalysed by thiosulfate/3-mercaptopyruvate sulfurtransferase: sseA (YPC_3017); thiosulfate sulfurtransferase: glpE (YPC_0056).
- L-Homoserine => O-Succinyl-L-homoserine. Succinyl-CoA + L-Homoserine <=> CoA + O-Succinyl-L-homoserine (R01777, EC 2.3.1.46). Catalysed by homoserine O-succinyltransferase/O-acetyltransferase: metA (YPC_0019).
- Taurine => Sulfite. Taurine + 2-Oxoglutarate + Oxygen <=> Sulfite + Aminoacetaldehyde + Succinate + CO2 (R05320, EC 1.14.11.17). Catalysed by taurine dioxygenase: tauD (YPC_0122).
- Alkanesulfonate => Sulfite. Alkanesulfonate + Reduced FMN + Oxygen <=> Aldehyde + FMN + Sulfite + H2O (R07210, EC 1.14.14.5). Catalysed by FMN reductase: ssuE (YPC_4391); alkanesulfonate monooxygenase: ssuD (YPC_4389).
- Methanesulfonic acid => Sulfite. Methanesulfonic acid + Reduced FMN + Oxygen <=> FMN + Sulfite + H2O + Formaldehyde (R10206, EC 1.14.14.34, 1.14.14.5). Catalysed by FMN reductase: ssuE; alkanesulfonate monooxygenase: ssuD.

## Other genes on the map
- YPC_1364: Sulfate and thiosulfate binding protein cysP [K02048]
- sbp (YPC_0241): sulfate transporter subunit; periplasmic-binding component of ABC superfamily [K23163]
- YPC_1365: sulfate transport system permease protein CysT [K02046]
- cysW (YPC_1366): sulfate transport system permease protein CysW [K02047]
- cysA (YPC_1367): sulfate/thiosulfate transporter subunit; ATP-binding component of ABC superfamily [K02045; EC 7.3.2.3]
- tauA (YPC_0119): putative taurine-binding periplasmic protein precursor [K15551]
- tauC (YPC_0121): putative taurine transport system permease protein [K15552]
- tauB (YPC_0120): putative taurine transport ATP-binding protein [K10831; EC 7.6.2.7]
- ssuA (YPC_4390): putative aliphatic sulfonates binding protein [K15553]
- ssuC (YPC_4388): putative aliphatic sulfonates transport permease protein [K15554]
- ssuB (YPC_4387): putative aliphatic sulfonates transport ATP-binding protein [K15555; EC 7.6.2.14]

## Compounds on the reference map, across all species
Acetate; Succinate; 3'-Phosphoadenylyl sulfate; Adenosine 3',5'-bisphosphate; Sulfate; L-Serine; Acetaldehyde; Sulfur; Sulfite; L-Cysteine; L-Homocysteine; Adenylyl sulfate; Taurine; L-Homoserine; Hydrogen sulfide; Thiosulfate; Methanethiol; Dimethyl sulfide; O-Acetyl-L-serine; O-Succinyl-L-homoserine; Trithionate; Tetrathionate; 2-(Methylthio)ethanesulfonate; S,S-Dimethyl-beta-propiothetin; 3-(Methylthio)propanoate; Dimethyl sulfone; Dimethyl sulfoxide; Methanesulfonic acid; Alkanesulfonate; S-Sulfanylglutathione; Polysulfide; 3-(Methylthio)propanoyl-CoA; 3-(Methylthio)acryloyl-CoA; Protein-trisulfide

The pathway described above: Sulfur metabolism - Yersinia pestis Harbin 35 (biovar Medievalis)
KEGG pathway yph00920
Class: Metabolism > Energy metabolism

Sulfur is an essential element for life and the metabolism of organic sulfur compounds plays an important role in the global sulfur cycle. Sulfur occurs in various oxidation states ranging from +6 in sulfate to -2 in sulfide (H2S). Sulfate reduction can occur in both an energy consuming assimilatory pathway and an energy producing dissimilatory pathway. The assimilatory pathway, which is found in a wide range of organisms, produces reduced sulfur compounds for the biosynthesis of S-containing amino acids and does not lead to direct excretion of sulfide. In the dissimilatory pathway, which is restricted to obligatory anaerobic bacterial and archaeal lineages, sulfate (or sulfur) is the terminal electron acceptor of the respiratory chain producing large quantities of inorganic sulfide. Both pathways start from the activation of sulfate by reaction with ATP to form adenylyl sulfate (APS). In the assimilatory pathway APS is converted to 3'-phosphoadenylyl sulfate (PAPS) and then reduced to sulfite, and sulfite is further reduced to sulfide by the assimilatory sulfite reductase. In the dissimilatory pathway APS is directly reduced to sulfite, and sulfite is further reduced to sulfide by the dissimilatory sulfite reductase. The capacity for oxidation of sulfur is quite widespread among bacteria and archaea, comprising phototrophs and chemolithoautotrophs. The SOX (sulfur-oxidation) system is a well-known sulfur oxidation pathway and is found in both photosynthetic and non-photosynthetic sulfur-oxidizing bacteria. Green sulfur bacteria and purple sulfur bacteria carry out anoxygenic photosynthesis with reduced sulfur compounds such as sulfide and elemental sulfur, as well as thiosulfate (in some species with the SOX system), as the electron donor for photoautotrophic growth. In some chemolithoautotrophic sulfur oxidizers (such as Thiobacillus denitrificans), it has been suggested that dissimilatory sulfur reduction enzymes operate in the reverse direction, forming a sulfur oxidation pathway from sulfite to APS and then to sulfate.

## Modules complete in this genome
- Cysteine biosynthesis, serine => cysteine (M00021)

## Related pathways
- Glycine, serine and threonine metabolism; Cysteine and methionine metabolism; Methane metabolism; Other carbon fixation pathways
